Path2Models BMID000000141811: Pantothenate and CoA biosynthesis
Organism: Bacillus coagulans 36D1
22 reactions and 34 genes.
The model assigns no subsystems; reactions are grouped by the KEGG pathway of their KEGG reaction, so a group may be only a fragment of its pathway. Arrows are two-way because the pipeline did not curate directions.

reaction | equation | compartment | EC | gene rule | PMID
MNXR392_i: pyruvate:pyruvate acetaldehydetransferase (decarboxylating) | H(+) + 2 pyruvate <-> CO(2) + 2-acetyllactate | intracellular | 2.2.1.6, 4.1.3.18 | Bcoa_2055 or Bcoa_2056 or Bcoa_2134 or MetaCyc_GH5A_2027_MONOMER or MetaCyc_GH5A_2105_MONOMER | -
MNXR3145_i: 2,3-Dihydroxy-3-methylbutanoate:NADP+ oxidoreductase (isomerizing) | H(+) + 2-acetyllactate + NADPH <-> NADP(+) + 2,3-dihydroxy-3-methylbutanoate | intracellular | 1.1.1.86 | Bcoa_2057 or MetaCyc_GH5A_2028_MONOMER | -
MNXR1535_i: 2,3-Dihydroxy-3-methylbutanoate hydro-lyase | 2,3-dihydroxy-3-methylbutanoate <-> H2O + 3-methyl-2-oxobutanoate | intracellular | 4.2.1.9 | Bcoa_2054 or MetaCyc_GH5A_2025_MONOMER | -
MNXR32586_i: L-Valine:2-oxoglutarate aminotransferase | 3-methyl-2-oxobutanoate + L-glutamate <-> L-valine zwitterion + 2-oxoglutarate | intracellular | 2.6.1.42, 2.6.1.6 | Bcoa_1367 or Bcoa_2873 or MetaCyc_GH5A_1352_MONOMER | -
MNXR3626_i: 5,10-Methylenetetrahydrofolate:3-methyl-2-oxobutanoate hydroxymethyltransferase | (6R)-5,10-methylenetetrahydrofolate + H2O + 3-methyl-2-oxobutanoate <-> (6S)-5,6,7,8-tetrahydrofolate + 2-dehydropantoate | intracellular | 2.1.2.11 | Bcoa_2984 or MetaCyc_GH5A_2949_MONOMER | -
MNXR1788_i: (R)-Pantoate:NADP+ 2-oxidoreductase | H(+) + NADPH + 2-dehydropantoate <-> NADP(+) + (R)-pantoate | intracellular | 1.1.1.169 | Bcoa_0178 or Bcoa_2555 or MetaCyc_GH5A_178_MONOMER or MetaCyc_GH5A_2521_MONOMER | -
MNXR1810_i: 5,6-Dihydrouracil:NADP+ oxidoreductase | H(+) + uracil + NADPH <-> NADP(+) + 5,6-dihydrouracil | intracellular | 1.3.1.1, 1.3.1.2 | MetaCyc_GH5A_939_MONOMER | -
MNXR1580_i: 5,6-Dihydrouracil amidohydrolase | H2O + 5,6-dihydrouracil <-> H(+) + N-carbamoyl-beta-alaninate | intracellular | 3.5.2.2 | Bcoa_0942 or MetaCyc_GH5A_938_MONOMER | -
MNXR5290_i: N-Carbamoyl-beta-alanine amidohydrolase | 2 H(+) + H2O + N-carbamoyl-beta-alaninate <-> CO(2) + beta-alanine zwitterion + NH4(+) | intracellular | 3.5.1.6 | - | -
MNXR4088_i: (R)-Pantoate:beta-alanine ligase (AMP-forming) | H(+) + diphosphate(3-) + AMP + (R)-pantothenate <-> beta-alanine zwitterion + ATP + (R)-pantoate | intracellular | 6.3.2.1 | Bcoa_2985 or MetaCyc_GH5A_2950_MONOMER | -
MNXR855_i: L-aspartate 1-carboxy-lyase (beta-alanine-forming) | H(+) + L-aspartate(1-) <-> CO(2) + beta-alanine zwitterion | intracellular | 4.1.1.11, 4.1.1.15 | Bcoa_2986 or MetaCyc_GH5A_2951_MONOMER | -
MNXR6078_i: Pantothenate amidohydrolase | H2O + (R)-pantothenate <-> beta-alanine zwitterion + (R)-pantoate | intracellular | 3.5.1.22 | Bcoa_2985 | -
MNXR4382_i: N-[(R)-4'-Phosphopantothenoyl]-L-cysteine carboxy-lyase | H(+) + N-[(R)-4-phosphonatopantothenoyl]-L-cysteinate <-> CO(2) + D-pantetheine 4'-phosphate | intracellular | 4.1.1.36 | Bcoa_0108 or MetaCyc_GH5A_108_MONOMER | -
MNXR5843_i: ATP:pantothenate 4'-phosphotransferase | H(+) + D-pantetheine 4'-phosphate + ADP <-> pantetheine + ATP | intracellular | 2.7.1.33, 2.7.1.34 | Bcoa_1227 | -
MNXR4514_i: ATP:pantetheine-4'-phosphate adenylyltransferase | H(+) + ATP + D-pantetheine 4'-phosphate <-> diphosphate(3-) + 3'-dephospho-CoA(2-) | intracellular | 2.7.7.3 | Bcoa_0187 or MetaCyc_GH5A_187_MONOMER | -
MNXR1772_i: ATP:dephospho-CoA 3'-phosphotransferase | H(+) + CoA + ADP <-> ATP + 3'-dephospho-CoA(2-) | intracellular | 2.7.1.24 | Bcoa_2526 or MetaCyc_GH5A_2492_MONOMER | -
MNXR1773_i: Dephospho-CoA nucleotidohydrolase | H2O + 3'-dephospho-CoA(2-) <-> 2 H(+) + AMP + D-pantetheine 4'-phosphate | intracellular | 3.6.1.9 | Bcoa_0187 | -
MNXR4401_i: (R)-4'-Phosphopantothenate:L-cysteine ligase | H(+) + diphosphate(3-) + AMP + N-[(R)-4-phosphonatopantothenoyl]-L-cysteinate <-> ATP + (R)-4'-phosphopantothenate + L-cysteine zwitterion | intracellular | 6.3.2.5 | Bcoa_0108 | -
MNXR4400_i: (R)-4'-Phosphopantothenate:L-cysteine ligase | (R)-4'-phosphopantothenate + L-cysteine zwitterion + CTP(3-) <-> H(+) + diphosphate(3-) + CMP + N-[(R)-4-phosphonatopantothenoyl]-L-cysteinate | intracellular | 6.3.2.5 | Bcoa_0108 or MetaCyc_GH5A_108_MONOMER | -
MNXR15661_i: ATP:pantothenate 4'-phosphotransferase | H(+) + N-[(R)-4-phosphonatopantothenoyl]-L-cysteinate + ADP <-> ATP + N-[(R)-pantothenoyl]-L-cysteinate | intracellular | 2.7.1.33 | Bcoa_1227 | -
MNXR4362_i: ATP:pantothenate 4'-phosphotransferase | H(+) + (R)-4'-phosphopantothenate + ADP <-> ATP + (R)-pantothenate | intracellular | 2.7.1.33 | Bcoa_1227 or MetaCyc_GH5A_1214_MONOMER | -
MNXR35618_i: CoA:apo-[acyl-carrier-protein] pantetheinephosphotransferase | CoA + apo-[acyl-carrier protein] <-> adenosine 3',5'-bisphosphate + holo-[acyl-carrier protein] | intracellular | 2.7.8.-, 2.7.8.7 | Bcoa_1501 | -

Genes: Bcoa_0942, MetaCyc_GH5A_938_MONOMER, Bcoa_1367, Bcoa_2873, MetaCyc_GH5A_1352_MONOMER, Bcoa_2054, MetaCyc_GH5A_2025_MONOMER, Bcoa_2055, Bcoa_2056, Bcoa_2134, MetaCyc_GH5A_2027_MONOMER, MetaCyc_GH5A_2105_MONOMER, Bcoa_2985, MetaCyc_GH5A_2950_MONOMER, Bcoa_2986, MetaCyc_GH5A_2951_MONOMER, Bcoa_2526, MetaCyc_GH5A_2492_MONOMER, Bcoa_1501, Bcoa_1227, Bcoa_0108, MetaCyc_GH5A_108_MONOMER, MetaCyc_GH5A_1214_MONOMER, Bcoa_0178, Bcoa_2555, MetaCyc_GH5A_178_MONOMER, MetaCyc_GH5A_2521_MONOMER, Bcoa_2984, MetaCyc_GH5A_2949_MONOMER, Bcoa_2057, MetaCyc_GH5A_2028_MONOMER, Bcoa_0187, MetaCyc_GH5A_187_MONOMER, MetaCyc_GH5A_939_MONOMER